2-Oxocarboxylic acid metabolism - Siansivirga zeaxanthinifaciens
KEGG pathway sze01210
Organism: Siansivirga zeaxanthinifaciens (Prokaryotes > Bacteria > Bacteroidota > Siansivirga)
The steps and any description are KEGG's general ones. This genome's genes are matched to them by orthology.
Only part of this genome's gene assignments is listed here.
Class: Pathway map

## Valine/isoleucine biosynthesis, pyruvate => valine / 2-oxobutanoate => isoleucine (module M00019, complete in this genome)
Step 1: Pyruvate => (S)-2-Acetolactate. (S)-2-Acetolactate + CO2 <=> 2 Pyruvate (R00226, EC 2.2.1.6). Catalysed by acetolactate synthase I/II/III large subunit: AW14_05965; acetolactate synthase I/III small subunit: AW14_05970.
Step 2: (S)-2-Acetolactate <=> 3-Hydroxy-3-methyl-2-oxobutanoic acid (R05071, EC 1.1.1.86). Catalysed by ketol-acid reductoisomerase: AW14_05975.
Step 3: 3-Hydroxy-3-methyl-2-oxobutanoic acid => (R)-2,3-Dihydroxy-3-methylbutanoate. (R)-2,3-Dihydroxy-3-methylbutanoate + NADP+ <=> 3-Hydroxy-3-methyl-2-oxobutanoic acid + NADPH + H+ (R04440, EC 1.1.1.86). Catalysed by ketol-acid reductoisomerase: AW14_05975.
  Alternative to steps 2-3: (S)-2-Acetolactate => (R)-2,3-Dihydroxy-3-methylbutanoate. (R)-2,3-Dihydroxy-3-methylbutanoate + NADP+ <=> (S)-2-Acetolactate + NADPH + H+ (R04439, EC 1.1.1.86). Catalysed by ketol-acid reductoisomerase: AW14_05975.
Step 4: (R)-2,3-Dihydroxy-3-methylbutanoate => 3-Methyl-2-oxobutanoic acid. (R)-2,3-Dihydroxy-3-methylbutanoate <=> 3-Methyl-2-oxobutanoic acid + H2O (R04441, EC 4.2.1.9). Catalysed by dihydroxy-acid dehydratase: AW14_05960.
Step 5: 3-Methyl-2-oxobutanoic acid <=> L-Valine. L-Valine + 2-Oxoglutarate <=> 3-Methyl-2-oxobutanoic acid + L-Glutamate (R01214, EC 2.6.1.42). Catalysed by branched-chain amino acid aminotransferase: AW14_09810, AW14_14400.
Step 6: New starting compound: 2-Oxobutanoate => (S)-2-Aceto-2-hydroxybutanoate. Pyruvate + 2-Oxobutanoate <=> (S)-2-Aceto-2-hydroxybutanoate + CO2 (R08648, EC 2.2.1.6). Catalysed by acetolactate synthase I/II/III large subunit: AW14_05965; acetolactate synthase I/III small subunit: AW14_05970.
Step 7: (S)-2-Aceto-2-hydroxybutanoate <=> (R)-3-Hydroxy-3-methyl-2-oxopentanoate (R05069, EC 1.1.1.86). Catalysed by ketol-acid reductoisomerase: AW14_05975.
Step 8: (R)-3-Hydroxy-3-methyl-2-oxopentanoate => (R)-2,3-Dihydroxy-3-methylpentanoate. (R)-2,3-Dihydroxy-3-methylpentanoate + NADP+ <=> (R)-3-Hydroxy-3-methyl-2-oxopentanoate + NADPH + H+ (R05068, EC 1.1.1.86). Catalysed by ketol-acid reductoisomerase: AW14_05975.
Step 9: (R)-2,3-Dihydroxy-3-methylpentanoate => (S)-3-Methyl-2-oxopentanoic acid. (R)-2,3-Dihydroxy-3-methylpentanoate <=> (S)-3-Methyl-2-oxopentanoic acid + H2O (R05070, EC 4.2.1.9). Catalysed by dihydroxy-acid dehydratase: AW14_05960.
Step 10: (S)-3-Methyl-2-oxopentanoic acid <=> L-Isoleucine. L-Isoleucine + 2-Oxoglutarate <=> (S)-3-Methyl-2-oxopentanoic acid + L-Glutamate (R02199, EC 2.6.1.42). Catalysed by branched-chain amino acid aminotransferase: AW14_09810, AW14_14400.

## Citrate cycle, first carbon oxidation, oxaloacetate => 2-oxoglutarate (module M00010, complete in this genome)
Step 1: Oxaloacetate + Acetyl-CoA => Citrate. Citrate + CoA <=> Acetyl-CoA + H2O + Oxaloacetate (R00351, EC 2.3.3.1). Catalysed by citrate synthase: gltA (AW14_01065).
Step 2: Citrate => Isocitrate. Citrate <=> cis-Aconitate + H2O (R01325, EC 4.2.1.3). Catalysed by aconitate hydratase 2 / 2-methylisocitrate dehydratase: AW14_09640; aconitate hydratase A / 2-methylisocitrate dehydratase: AW14_09645. Then: Isocitrate <=> cis-Aconitate + H2O (R01900, EC 4.2.1.3). Catalysed by aconitate hydratase 2 / 2-methylisocitrate dehydratase: AW14_09640; aconitate hydratase A / 2-methylisocitrate dehydratase: AW14_09645. Alternatively: Citrate <=> Isocitrate (R01324, EC 4.2.1.3). Catalysed by aconitate hydratase 2 / 2-methylisocitrate dehydratase: AW14_09640; aconitate hydratase A / 2-methylisocitrate dehydratase: AW14_09645.
Step 3: Isocitrate => 2-Oxoglutarate. Isocitrate + NADP+ <=> Oxalosuccinate + NADPH + H+ (R01899, EC 1.1.1.42). Catalysed by isocitrate dehydrogenase: AW14_13985. Then: Oxalosuccinate <=> 2-Oxoglutarate + CO2 (R00268, EC 1.1.1.42). Catalysed by isocitrate dehydrogenase: AW14_13985. Alternatively: Isocitrate + NADP+ <=> 2-Oxoglutarate + CO2 + NADPH + H+ (R00267, EC 1.1.1.42). Catalysed by isocitrate dehydrogenase: AW14_13985.

## Isoleucine biosynthesis, pyruvate => 2-oxobutanoate (module M00535, complete in this genome)
Step 1: Pyruvate => (R)-2-Methylmalate. Acetyl-CoA + Pyruvate + H2O <=> (R)-2-Methylmalate + CoA (R07399, EC 2.3.3.21). Catalysed by (R)-citramalate synthase: AW14_11915.
Step 2: (R)-2-Methylmalate => 2-Methylmaleate. (R)-2-Methylmalate <=> 2-Methylmaleate + H2O (R03896, EC 4.2.1.35). Catalysed by 3-isopropylmalate/(R)-2-methylmalate dehydratase large subunit: AW14_11925; 3-isopropylmalate/(R)-2-methylmalate dehydratase small subunit: AW14_11920.
Step 3: 2-Methylmaleate => D-erythro-3-Methylmalate. 2-Methylmaleate + H2O <=> D-erythro-3-Methylmalate (R03898, EC 4.2.1.35). Catalysed by 3-isopropylmalate/(R)-2-methylmalate dehydratase large subunit: AW14_11925; 3-isopropylmalate/(R)-2-methylmalate dehydratase small subunit: AW14_11920.
Step 4: D-erythro-3-Methylmalate => 2-Oxobutanoate. 2-Oxobutanoate + CO2 + NADH + H+ <=> D-erythro-3-Methylmalate + NAD+ (R00994, EC 1.1.1.85). Catalysed by 3-isopropylmalate dehydrogenase: AW14_06055, AW14_11910.

## Leucine biosynthesis, 2-oxoisovalerate => 2-oxoisocaproate (module M00432, complete in this genome)
Step 1: 3-Methyl-2-oxobutanoic acid + Acetyl-CoA => alpha-Isopropylmalate. alpha-Isopropylmalate + CoA <=> Acetyl-CoA + 3-Methyl-2-oxobutanoic acid + H2O (R01213, EC 2.3.3.13). Catalysed by 2-isopropylmalate synthase: AW14_06060.
Step 2: alpha-Isopropylmalate => (2R,3S)-3-Isopropylmalate. alpha-Isopropylmalate <=> 2-Isopropylmaleate + H2O (R03968, EC 4.2.1.33). Catalysed by 3-isopropylmalate/(R)-2-methylmalate dehydratase large subunit: AW14_11925; 3-isopropylmalate/(R)-2-methylmalate dehydratase small subunit: AW14_11920. Then: (2R,3S)-3-Isopropylmalate <=> 2-Isopropylmaleate + H2O (R04001, EC 4.2.1.33). Catalysed by 3-isopropylmalate/(R)-2-methylmalate dehydratase large subunit: AW14_11925; 3-isopropylmalate/(R)-2-methylmalate dehydratase small subunit: AW14_11920.
Step 3: (2R,3S)-3-Isopropylmalate => 4-Methyl-2-oxopentanoate. (2R,3S)-3-Isopropylmalate + NAD+ <=> (2S)-2-Isopropyl-3-oxosuccinate + NADH + H+ (R04426, EC 1.1.1.85). Catalysed by 3-isopropylmalate dehydrogenase: AW14_06055, AW14_11910. Then: 4-Methyl-2-oxopentanoate + CO2 <=> (2S)-2-Isopropyl-3-oxosuccinate (R01652). Non-enzymatic.

## Ornithine biosynthesis, glutamate => ornithine (module M00028, partly present)
Step 1: L-Glutamate => N-Acetyl-L-glutamate. Reaction R00259.
Step 2: N-Acetyl-L-glutamate => N-Acetyl-L-glutamate 5-phosphate. ATP + N-Acetyl-L-glutamate <=> ADP + N-Acetyl-L-glutamate 5-phosphate (R02649, EC 2.7.2.8). Catalysed by acetylglutamate kinase: AW14_06030.
Step 3: N-Acetyl-L-glutamate 5-phosphate => N-Acetyl-L-glutamate 5-semialdehyde. N-Acetyl-L-glutamate 5-semialdehyde + Orthophosphate + NADP+ <=> N-Acetyl-L-glutamate 5-phosphate + NADPH + H+ (R03443, EC 1.2.1.38). Catalysed by N-acetyl-gamma-glutamyl-phosphate reductase: AW14_06000.
Step 4: N-Acetyl-L-glutamate 5-semialdehyde => N-Acetylornithine. N-Acetylornithine + 2-Oxoglutarate <=> N-Acetyl-L-glutamate 5-semialdehyde + L-Glutamate (R02283, EC 2.6.1.11). Catalysed by acetylornithine/N-succinyldiaminopimelate aminotransferase: AW14_06010, AW14_09695.
Step 5: N-Acetylornithine => L-Ornithine. N-Acetylornithine + H2O <=> Acetate + L-Ornithine (R00669, EC 3.5.1.16). Catalysed by acetylornithine deacetylase: AW14_06035.

## Further reactions
  L-Aspartate => 4-Phospho-L-aspartate. ATP + L-Aspartate <=> ADP + 4-Phospho-L-aspartate (R00480, EC 2.7.2.4). Catalysed by aspartate kinase: AW14_02570, AW14_04290.
  Links 2-Oxoglutarate + L-Phenylalanine and L-Glutamate + Phenylpyruvate. L-Phenylalanine + 2-Oxoglutarate <=> Phenylpyruvate + L-Glutamate (R00694, EC 2.6.1.1). Catalysed by aspartate aminotransferase: AW14_08195, AW14_08490.
  Links 2-Oxoglutarate + L-Tyrosine and L-Glutamate + 3-(4-Hydroxyphenyl)pyruvate. L-Tyrosine + 2-Oxoglutarate <=> 3-(4-Hydroxyphenyl)pyruvate + L-Glutamate (R00734, EC 2.6.1.1). Catalysed by aspartate aminotransferase: AW14_08195, AW14_08490.
  2-Oxoglutarate => Succinyl-CoA. 2-Oxoglutarate + CoA + NAD+ <=> Succinyl-CoA + CO2 + NADH + H+ (R08549, EC 1.2.1.105). Catalysed by 2-oxoglutarate dehydrogenase E1 component: AW14_05140; dihydrolipoyl dehydrogenase: AW14_10860, AW14_12775; 2-oxoglutarate dehydrogenase E2 component (dihydrolipoamide succinyltransferase): AW14_05145, AW14_07050.
  2-Oxoadipate => Glutaryl-CoA. 2-Oxoadipate + CoA + NAD+ <=> Glutaryl-CoA + CO2 + NADH + H+ (R01933, EC 1.2.1.-). Catalysed by dihydrolipoyl dehydrogenase: AW14_10860, AW14_12775; 2-oxoglutarate dehydrogenase E2 component (dihydrolipoamide succinyltransferase): AW14_05145, AW14_07050.
  Pyruvate => Acetyl-CoA. Pyruvate + CoA + NAD+ <=> Acetyl-CoA + CO2 + NADH + H+ (R00209, EC 1.2.1.104). Catalysed by pyruvate dehydrogenase E1 component subunit alpha: AW14_01465; pyruvate dehydrogenase E1 component subunit beta: AW14_05890; dihydrolipoyl dehydrogenase: AW14_10860, AW14_12775; pyruvate dehydrogenase E2 component (dihydrolipoyllysine-residue acetyltransferase): AW14_01460.
  3-Methyl-2-oxobutanoic acid => 2-Methylpropanoyl-CoA. 3-Methyl-2-oxobutanoic acid + CoA + NAD+ <=> 2-Methylpropanoyl-CoA + CO2 + NADH + H+ (R01210, EC 1.2.1.25). Catalysed by dihydrolipoyl dehydrogenase: AW14_10860, AW14_12775; 2-oxoisovalerate dehydrogenase E1 component: AW14_11690.
  2-Oxobutanoate <=> (S)-2-Aminobutanoate. (S)-2-Aminobutanoate + 2-Oxoglutarate <=> 2-Oxobutanoate + L-Glutamate (R10991, EC 2.6.1.42). Catalysed by branched-chain amino acid aminotransferase: AW14_09810, AW14_14400.
  (S)-3-Methyl-2-oxopentanoic acid => (S)-2-Methylbutanoyl-CoA. (S)-3-Methyl-2-oxopentanoic acid + CoA + NAD+ <=> (S)-2-Methylbutanoyl-CoA + CO2 + NADH + H+ (R03171, EC 1.2.1.25). Catalysed by dihydrolipoyl dehydrogenase: AW14_10860, AW14_12775; 2-oxoisovalerate dehydrogenase E1 component: AW14_11690.
  Oxaloacetate <=> L-Aspartate. L-Aspartate + 2-Oxoglutarate <=> Oxaloacetate + L-Glutamate (R00355, EC 2.6.1.1). Catalysed by aspartate aminotransferase: AW14_08195, AW14_08490.
  alpha-Isopropylmalate => (2R,3S)-3-Isopropylmalate. (2R,3S)-3-Isopropylmalate <=> alpha-Isopropylmalate (R10170, EC 4.2.1.33). Catalysed by 3-isopropylmalate/(R)-2-methylmalate dehydratase large subunit: AW14_11925; 3-isopropylmalate/(R)-2-methylmalate dehydratase small subunit: AW14_11920.
  (2R,3S)-3-Isopropylmalate => 4-Methyl-2-oxopentanoate. (2R,3S)-3-Isopropylmalate + NAD+ <=> 4-Methyl-2-oxopentanoate + CO2 + NADH + H+ (R10052, EC 1.1.1.85). Catalysed by 3-isopropylmalate dehydrogenase: AW14_06055, AW14_11910.
  4-Methyl-2-oxopentanoate <=> L-Leucine. L-Leucine + 2-Oxoglutarate <=> 4-Methyl-2-oxopentanoate + L-Glutamate (R01090, EC 2.6.1.42). Catalysed by branched-chain amino acid aminotransferase: AW14_09810, AW14_14400.
  4-Methyl-2-oxopentanoate => 3-Methylbutanoyl-CoA. 4-Methyl-2-oxopentanoate + CoA + NAD+ <=> 3-Methylbutanoyl-CoA + CO2 + NADH + H+ (R01651, EC 1.2.1.25). Catalysed by dihydrolipoyl dehydrogenase: AW14_10860, AW14_12775; 2-oxoisovalerate dehydrogenase E1 component: AW14_11690.
  2-(2'-Methylthio)ethylmalic acid <=> 3-(2'-Methylthio)ethylmalic acid (R08620, EC 4.2.1.170). Catalysed by 3-isopropylmalate/(R)-2-methylmalate dehydratase large subunit: AW14_11925.
  Links 2-Oxo-5-methylthiopentanoic acid and Homomethionine. 2-Oxo-5-methylthiopentanoic acid + L-Amino acid <=> Homomethionine + 2-Oxo acid (R08622, EC 2.6.1.-). Catalysed by branched-chain amino acid aminotransferase: AW14_09810, AW14_14400.
  2-(3'-Methylthio)propylmalic acid <=> 3-(3'-Methylthio)propylmalic acid (R08624, EC 4.2.1.170). Catalysed by 3-isopropylmalate/(R)-2-methylmalate dehydratase large subunit: AW14_11925.
  Links 2-Oxo-6-methylthiohexanoic acid and Dihomomethionine. 2-Oxo-6-methylthiohexanoic acid + L-Amino acid <=> Dihomomethionine + 2-Oxo acid (R08626, EC 2.6.1.-). Catalysed by branched-chain amino acid aminotransferase: AW14_09810, AW14_14400.
  2-(4'-Methylthio)butylmalic acid <=> 3-(4'-Methylthio)butylmalic acid (R08628, EC 4.2.1.170). Catalysed by 3-isopropylmalate/(R)-2-methylmalate dehydratase large subunit: AW14_11925.
  2-(5'-Methylthio)pentylmalic acid <=> 3-(5'-Methylthio)pentylmalic acid (R08634, EC 4.2.1.170). Catalysed by 3-isopropylmalate/(R)-2-methylmalate dehydratase large subunit: AW14_11925.
  2-(6'-Methylthio)hexylmalic acid <=> 3-(6'-Methylthio)hexylmalic acid (R08641, EC 4.2.1.170). Catalysed by 3-isopropylmalate/(R)-2-methylmalate dehydratase large subunit: AW14_11925.
  2-(7'-Methylthio)heptylmalic acid <=> 3-(7'-Methylthio)heptylmalic acid (R08645, EC 4.2.1.170). Catalysed by 3-isopropylmalate/(R)-2-methylmalate dehydratase large subunit: AW14_11925.

## Modules complete in this genome
  Valine/isoleucine biosynthesis, pyruvate => valine / 2-oxobutanoate => isoleucine (M00019)
  Citrate cycle, first carbon oxidation, oxaloacetate => 2-oxoglutarate (M00010)
  Citrate cycle, second carbon oxidation, 2-oxoglutarate => oxaloacetate (M00011)
  Isoleucine biosynthesis, pyruvate => 2-oxobutanoate (M00535)
  Leucine biosynthesis, 2-oxoisovalerate => 2-oxoisocaproate (M00432)
  Pyruvate oxidation, pyruvate => acetyl-CoA (M00307)
